Cardiolipin Biosynthesis CL(i-13:0/a-13:0/i-19:0/a-17:0) (SMP0055500, PW056417)

Organism: Homo sapiens
Category: Disease

Reactions and transport
1. NADH + Dihydroxyacetone phosphate + Hydrogen Ion => NAD + Glycerol 3-phosphate; catalysed by Glycerol-3-phosphate dehydrogenase [NAD(+)], cytoplasmic (GPD1)
2. Isotridecanoyl-CoA + Glycerol 3-phosphate => Coenzyme A + LPA(i-13:0/0:0); catalysed by Glycerol-3-phosphate acyltransferase 1, mitochondrial (GPAM)
3. Anteisotridecanoyl-CoA + LPA(i-13:0/0:0) => Coenzyme A + PA(i-13:0/a-13:0); catalysed by 1-acyl-sn-glycerol-3-phosphate acyltransferase epsilon (AGPAT5)
4. Cytidine triphosphate + PA(i-13:0/a-13:0) => CDP-DG(i-13:0/a-13:0) + Pyrophosphate; catalysed by Phosphatidate cytidylyltransferase 2 (CDS2); EC 2.7.7.41
5. CDP-DG(i-13:0/a-13:0) + Glycerol 3-phosphate => Cytidine monophosphate + PGP(i-13:0/a-13:0); catalysed by CDP-diacylglycerol--glycerol-3-phosphate 3-phosphatidyltransferase, mitochondrial (PGS1); EC 2.7.8.5
6. PGP(i-13:0/a-13:0) + Water => PG(i-13:0/a-13:0) + Phosphate; catalysed by Phosphatidylglycerophosphatase and protein-tyrosine phosphatase 1 (PTPMT1)
7. CDP-DG(i-19:0/a-17:0) + PG(i-13:0/a-13:0) => Cytidine monophosphate + CL(i-13:0/a-13:0/i-19:0/a-17:0); catalysed by Cardiolipin synthase (CRLS1)

Linked pathways
Glycolysis via Dihydroxyacetone phosphate

Proteins
Phosphatidate cytidylyltransferase 2 (CDS2, O95674); Cardiolipin synthase (CRLS1, Q9UJA2); CDP-diacylglycerol--glycerol-3-phosphate 3-phosphatidyltransferase, mitochondrial (PGS1, Q32NB8); Glycerol-3-phosphate acyltransferase 1, mitochondrial (GPAM, Q9HCL2); Glycerol-3-phosphate dehydrogenase [NAD(+)], cytoplasmic (GPD1, P21695); Phosphatidylglycerophosphatase and protein-tyrosine phosphatase 1 (PTPMT1, Q8WUK0); 1-acyl-sn-glycerol-3-phosphate acyltransferase epsilon (AGPAT5, Q9NUQ2)

Metabolites
Anteisotridecanoyl-CoA; CDP-DG(i-13:0/a-13:0); CDP-DG(i-19:0/a-17:0); CL(i-13:0/a-13:0/i-19:0/a-17:0); Coenzyme A; Cytidine monophosphate; Cytidine triphosphate; Dihydroxyacetone phosphate; Glycerol 3-phosphate; Hydrogen Ion; Isotridecanoyl-CoA; LPA(i-13:0/0:0); NAD; NADH; PA(i-13:0/a-13:0); PG(i-13:0/a-13:0); PGP(i-13:0/a-13:0); Phosphate; Pyrophosphate; Water

Summary
Cardiolipin (CL) is an important component of the inner mitochondrial membrane where it constitutes about 20% of the total lipid composition. It is essential for the optimal function of numerous enzymes that are involved in mitochondrial energy metabolism. (Wikipedia) Cardiolipin biosynthesis occurs mainly in the mitochondria, but there also exists an alternative synthesis route for CDP-diacylglycerol that takes place in the endoplasmic reticulum. This second route may supplement this pathway. All membrane-localized enzymes are coloured dark green in the image. First, dihydroxyacetone phosphate (or glycerone phosphate) from glycolysis is used by the cytosolic enzyme glycerol-3-phosphate dehydrogenase [NAD(+)] to synthesize sn-glycerol 3-phosphate. Second, the mitochondrial outer membrane enzyme glycerol-3-phosphate acyltransferase esterifies an acyl-group to the sn-1 position of sn-glycerol 3-phosphate to form 1-acyl-sn-glycerol 3-phosphate (lysophosphatidic acid or LPA). Third, the enzyme 1-acyl-sn-glycerol-3-phosphate acyltransferase converts LPA into phosphatidic acid (PA or 1,2-diacyl-sn-glycerol 3-phosphate) by esterifying an acyl-group to the sn-2 position of the glycerol backbone. PA is then transferred to the inner mitochondrial membrane to continue cardiolipin synthesis. Fourth, magnesium-dependent phosphatidate cytidylyltransferase catalyzes the conversion of PA into CDP-diacylglycerol. Fifth, CDP-diacylglycerol--glycerol-3-phosphate 3-phosphatidyltransferase synthesizes phosphatidylglycerophosphate (PGP). Sixth, phosphatidylglycerophosphatase and protein-tyrosine phosphatase dephosphorylates PGP to form phosphatidylglycerol (PG). Last, cardiolipin synthase catalyzes the synthesis of cardiolipin by transferring a phosphatidyl group from a second CDP-diacylglycerol to PG. It requires a divalent metal cation cofactor. Newly synthesized cardiolipins undergo remodeling, a process carried out by the enzyme tafazzin. A mutated tafazzin gene disrupts this post-synthetic remodeling and causes Barth syndrome (BTHS), an X-linked human disease (PMID: 16973164). BTHS patients seem to lack acyl specificity and consequently, many potential cardiolipin species can exist (PMID: 16226238).

References
PMID 16678169, PMID 21173190, PMID 22409430, PMID 18238778, PMID 16460752, PMID 24549054, PMID 7772607, PMID 14702039, PMID 17974005